SRR9220383.asm1 (Gibbons-Lab/2021_microbiome_course_data): Fatty Acid Metabolism
Organism: an organism or community that the file does not name
20 reactions and 11 genes.
The model file names no subsystems; reactions are grouped by the subsystem or pathway that their identifiers have in BiGG, VMH, KEGG or MetaCyc, so a group may be only a fragment of its pathway.

reaction | equation | compartment | EC | gene rule | PMID
2 4 dienoyl CoA reductase | 2 trans 4 cis decadienoyl CoA + H+ + NADPH → Trans-Dec-2-enoyl-CoA + NADP+ | cytosol | - | k141_4_38 | -
Stearoyl CoA desaturase  n C180CoA   n C181CoA | H+ + NADPH + O2 + Stearoyl-CoA (n-C18:0CoA) → 2 H2O + NADP+ + Octadecenoyl-CoA (n-C18:1CoA) | cytosol | 1.14.19.1 | - | -
Linoleoyl-CoA hydrolase (18:2(9Z,12Z)) | H2O + Linoleic coenzyme A → CoA + H+ + Linoleic acid (all cis C18:2) n-6 | cytosol | 3.1.2.2 | k141_15_259 | -
Fatty acid  CoA ligase  tetradecenoate | ATP + CoA + Tetradecenoate (n-C14:1) → AMP + Diphosphate + Tetradecenoyl-CoA (n-C14:1CoA) | cytosol | 6.2.1.3 | k141_12_183 or k141_12_244 or k141_12_69 or k141_20_33 | -
Palmitoyl Coenzyme A Hydrolase | H2O + Vaccenyl coenzyme A → CoA + H+ + Vaccenic acid | cytosol | - | k141_15_259 | -
Malonyl-CoA Decarboxylase cytoplasmic | H+ + Malonyl CoA → Acetyl-CoA + CO2 | cytosol | 4.1.1.9 | k141_15_94 and k141_15_95 | -
Fatty acid synthase  n C80   lumped reaction | Acetyl-CoA + 8 H+ + 3 Malonyl CoA + 6 NADPH → 3 CO2 + 4 CoA + 2 H2O + 6 NADP+ + Octanoate (n-C8:0) | cytosol | 2.3.1.85 | k141_15_96 or (k141_10_11 and k141_15_96) | -
Fatty acid synthase  n C100 | 3 H+ + Malonyl CoA + 2 NADPH + Octanoate (n-C8:0) → CO2 + CoA + Decanoate (n-C10:0) + H2O + 2 NADP+ | cytosol | 2.3.1.85 | k141_15_96 or (k141_10_11 and k141_15_96) | -
Fatty acid synthase  n C120 | Decanoate (n-C10:0) + 3 H+ + Malonyl CoA + 2 NADPH → CO2 + CoA + Dodecanoate (n-C12:0) + H2O + 2 NADP+ | cytosol | 2.3.1.85 | k141_15_96 or (k141_10_11 and k141_15_96) | -
Fatty acid synthase  n C140 | Dodecanoate (n-C12:0) + 3 H+ + Malonyl CoA + 2 NADPH → CO2 + CoA + H2O + 2 NADP+ + Tetradecanoate (n-C14:0) | cytosol | 2.3.1.85 | k141_15_96 or (k141_10_11 and k141_15_96) | -
Fatty acid synthase  n C160 | 3 H+ + Malonyl CoA + 2 NADPH + Tetradecanoate (n-C14:0) → CO2 + CoA + H2O + Hexadecanoate (n-C16:0) + 2 NADP+ | cytosol | 2.3.1.85 | k141_15_96 or (k141_10_11 and k141_15_96) | -
Fatty acid synthase  n C180 | 3 H+ + Hexadecanoate (n-C16:0) + Malonyl CoA + 2 NADPH → CO2 + CoA + H2O + 2 NADP+ + Octadecanoate (n-C18:0) | cytosol | 2.3.1.85 | k141_15_96 or (k141_10_11 and k141_15_96) | -
Fatty acid synthase  n C181 | 4 H+ + Hexadecanoate (n-C16:0) + Malonyl CoA + 3 NADPH + O2 → CO2 + CoA + 3 H2O + 3 NADP+ + Octadecenoate (n-C18:1) | cytosol | - | k141_10_11 and k141_15_96 | -
Fatty acid synthase  n C161 | 4 H+ + Malonyl CoA + 3 NADPH + O2 + Tetradecanoate (n-C14:0) → CO2 + CoA + 3 H2O + Hexadecenoate (n-C16:1) + 3 NADP+ | cytosol | - | k141_10_11 and k141_15_96 | -
FAO11 | ATP + 8 CoA + 6 FAD + 7 H2O + Hexadecenoate (n-C16:1) + 7 NAD+ → 8 Acetyl-CoA + AMP + 6 FADH2 + 7 H+ + 7 NADH + Diphosphate | cytosol | - | - | -
Long-Chain-Fatty-Acid Coenzyme A Ligase | ATP + CoA + Dodecanoate (n-C12:0) → AMP + Dodecanoyl-CoA (n-C12:0CoA) + Diphosphate | cytosol | - | k141_12_244 or k141_12_69 or k141_20_33 | -
Fatty acid CoA thioesterase  pentanoate | H2O + Pentanoyl-CoA → CoA + H+ + Pentanoate | cytosol | - | k141_15_259 | -
Fatty acid  CoA ligase  pentanoate | ATP + CoA + Pentanoate → AMP + Diphosphate + Pentanoyl-CoA | cytosol | - | - | -
Fatty acid CoA thioesterase  heptanoate | H2O + Heptanoyl-COA → CoA + H+ + Heptanoate | cytosol | - | k141_15_259 | -
Acyl-CoA synthetase (7:0) | ATP + CoA + Heptanoate → AMP + Heptanoyl-COA + Diphosphate | cytosol | - | k141_12_183 or k141_3_4 | -

Genes: k141_4_38, k141_15_259, k141_12_183, k141_12_244, k141_12_69, k141_20_33, k141_3_4, k141_15_96, k141_10_11, k141_15_94, k141_15_95